One subsystem of Lactobacillus salivarius strain KLA004 (Tjmoutinho/Lactobacillus), a genome-scale metabolic model of Ligilactobacillus salivarius: 7 reactions and 1 gene.
The model file names no subsystems; reactions are grouped by the subsystem or pathway that their identifiers have in BiGG, VMH, KEGG or MetaCyc, so a group may be only a fragment of its pathway.

reaction | equation | compartment | EC | gene rule | PMID
(S)-3-Hydroxyhexadecanoyl-CoA:NAD+ oxidoreductase | NAD + (S)-3-Hydroxyhexadecanoyl-CoA ⇌ NADH + H+ + 3-Oxopalmitoyl-CoA | cytosol | 1.1.1.211, 1.1.1.35 | 1624__SBML_DOTUSBML_DOT__peg_._526 or 1624__SBML_DOTUSBML_DOT__peg_._526 | -
(S)-3-Hydroxytetradecanoyl-CoA:NAD+ oxidoreductase | NAD + (S)-3-Hydroxytetradecanoyl-CoA ⇌ NADH + H+ + 3-Oxotetradecanoyl-CoA | cytosol | 1.1.1.211, 1.1.1.35 | 1624__SBML_DOTUSBML_DOT__peg_._526 or 1624__SBML_DOTUSBML_DOT__peg_._526 | -
(S)-Hydroxydecanoyl-CoA:NAD+ oxidoreductase | NAD + (S)-Hydroxydecanoyl-CoA ⇌ NADH + H+ + 3-Oxodecanoyl-CoA | cytosol | 1.1.1.211, 1.1.1.35 | 1624__SBML_DOTUSBML_DOT__peg_._526 or 1624__SBML_DOTUSBML_DOT__peg_._526 | -
(3S)-3-Hydroxyacyl-CoA:NAD+ oxidoreductase | NAD + (S)-3-Hydroxyacyl-CoA ⇌ NADH + H+ + 3-Oxoacyl-CoA | cytosol | 1.1.1.-, 1.1.1.211, 1.1.1.35 | 1624__SBML_DOTUSBML_DOT__peg_._526 | -
(S)-Hydroxyhexanoyl-CoA:NAD+ oxidoreductase | NAD + (S)-Hydroxyhexanoyl-CoA ⇌ NADH + H+ + 3-Oxohexanoyl-CoA | cytosol | 1.1.1.211, 1.1.1.35 | 1624__SBML_DOTUSBML_DOT__peg_._526 or 1624__SBML_DOTUSBML_DOT__peg_._526 | -
(S)-3-Hydroxydodecanoyl-CoA:NAD+ oxidoreductase | NAD + (S)-3-Hydroxydodecanoyl-CoA ⇌ NADH + H+ + 3-Oxododecanoyl-CoA | cytosol | 1.1.1.211, 1.1.1.35 | 1624__SBML_DOTUSBML_DOT__peg_._526 or 1624__SBML_DOTUSBML_DOT__peg_._526 | -
(S)-Hydroxyoctanoyl-CoA:NAD+ oxidoreductase | NAD + (S)-Hydroxyoctanoyl-CoA ⇌ NADH + H+ + 3-Oxooctanoyl-CoA | cytosol | 1.1.1.211, 1.1.1.35 | 1624__SBML_DOTUSBML_DOT__peg_._526 or 1624__SBML_DOTUSBML_DOT__peg_._526 | -

Subsystem: Fatty acid elongation